One subsystem of S80_minglc_871_04-11-2021 (andreas-wagner-uzh/community-assembly-2022), a genome-scale metabolic model of an organism or community that the file does not name: 775 reactions (part 3 of 3).
The model file names no subsystems; reactions are grouped by the subsystem or pathway that their identifiers have in BiGG, VMH, KEGG or MetaCyc, so a group may be only a fragment of its pathway.

reaction | equation | compartment | EC | gene rule | PMID
ijo1366_T_ECOLI_1445_5DGLCNt2rpp | H+ [periplasm] + 5dglcn [periplasm] <=> H+ [cytosol] + 5dglcn [cytosol] | several | - | - | -
ijo1366_T_ECOLI_1952_METSOX2tex | metsox-R-L [extracellular space] <=> metsox-R-L [periplasm] | several | - | - | -
T_ECOLI_1589_METSOX2abcpp | H2O [cytosol] + ATP [cytosol] + metsox-R-L [periplasm] => ADP [cytosol] + Phosphate [cytosol] + H+ [cytosol] + metsox-R-L [cytosol] | several | - | - | -
L-methionine R-oxide transport via ABC system (periplasm) | H2O [cytosol] + ATP [cytosol] + metsox-R-L [periplasm] => ADP [cytosol] + Phosphate [cytosol] + H+ [cytosol] + L-methionine-R-sulfoxide; C15998 [cytosol] | several | - | - | -
ijo1366_T_ECOLI_2057_UDPGtex | udpg [extracellular space] <=> udpg [periplasm] | several | - | - | -
ijo1366_T_ECOLI_1832_GTHRDtex | gthrd [extracellular space] <=> gthrd [periplasm] | several | - | - | -
ijo1366_T_ECOLI_1571_GTHRDabcpp | H2O [cytosol] + ATP [cytosol] + gthrd [periplasm] => ADP [cytosol] + Phosphate [cytosol] + GSH [cytosol] + H+ [cytosol] | several | - | - | -
ijo1366_T_ECOLI_1570_GTHRDabc2pp | H2O [cytosol] + ATP [cytosol] + GSH [cytosol] => ADP [cytosol] + Phosphate [cytosol] + gthrd [periplasm] + H+ [cytosol] | several | - | - | -
ijo1366_T_ECOLI_1941_MALTTRtexi | malttr [extracellular space] => malttr [periplasm] | several | - | - | -
ijo1366_T_ECOLI_1585_MALTTRabcpp | H2O [cytosol] + ATP [cytosol] + malttr [periplasm] => ADP [cytosol] + Phosphate [cytosol] + H+ [cytosol] + malttr [cytosol] | several | - | - | -
T_ECOLI_282_DM_AACALD | aacald [cytosol] => aacald [extracellular space] | several | - | - | -
ijo1366_T_ECOLI_1490_ALLtex | all-D [extracellular space] <=> all-D [periplasm] | several | - | - | -
ijo1366_T_ECOLI_1491_ALLabcpp | H2O [cytosol] + ATP [cytosol] + all-D [periplasm] => ADP [cytosol] + Phosphate [cytosol] + H+ [cytosol] + all-D [cytosol] | several | - | - | -
T_ECOLI_1783_GALCTNLtex | galctn-L [extracellular space] <=> galctn-L [periplasm] | several | - | - | -
T_ECOLI_1784_GALCTNLt2pp | H+ [periplasm] + galctn-L [periplasm] => H+ [cytosol] + galctn-L [cytosol] | several | - | - | -
ijo1366_T_ECOLI_1465_ACSERtpp | O-Acetyl-L-serine [cytosol] => acser [periplasm] | several | - | - | -
ijo1366_T_ECOLI_2045_TREtex | tre [extracellular space] <=> tre [periplasm] | several | - | - | -
ijo1366_T_ECOLI_2003_TREptspp | Phosphoenolpyruvate [cytosol] + tre [periplasm] => Pyruvate [cytosol] + tre6p [cytosol] | several | - | - | -
ijo1366_T_ECOLI_1816_GLYBtex | glyb [extracellular space] <=> glyb [periplasm] | several | - | - | -
ijo1366_T_ECOLI_1568_GLYBabcpp | H2O [cytosol] + ATP [cytosol] + glyb [periplasm] => ADP [cytosol] + Phosphate [cytosol] + H+ [cytosol] + glyb [cytosol] | several | - | - | -
ijo1366_T_ECOLI_1817_GLYBt2pp | H+ [periplasm] + glyb [periplasm] => H+ [cytosol] + glyb [cytosol] | several | - | - | -
ijo1366_ECOLI_1579_LIPACabcpp_nottransport | H2O [cytosol] + ATP [cytosol] + Cold adapted KDO(2)-lipid (A) [cytosol] => ADP [cytosol] + Phosphate [cytosol] + H+ [cytosol] + lipa_cold [periplasm] | several | - | - | -
ECOLI_1931_CLIPAtex_nottransport | lipa_cold [periplasm] => lipa_cold [extracellular space] | several | - | - | -
Cold lipid A transport via ABC system (periplasm to extracellular) | H2O [cytosol] + ATP [cytosol] + lipa_cold [periplasm] => ADP [cytosol] + Phosphate [cytosol] + H+ [cytosol] + lipa_cold [extracellular space] | several | - | - | -
ijo1366_T_ECOLI_1741_FE3HOXtonex | H+ [periplasm] + fe3hox [extracellular space] => H+ [cytosol] + fe3hox [periplasm] | several | - | - | -
ijo1366_T_ECOLI_1555_FE3HOXabcpp | H2O [cytosol] + ATP [cytosol] + fe3hox [periplasm] => ADP [cytosol] + Phosphate [cytosol] + H+ [cytosol] + fe3hox [cytosol] | several | - | - | -
ijo1366_T_ECOLI_1869_PIt2rpp | Phosphate [periplasm] + H+ [periplasm] <=> Phosphate [cytosol] + H+ [cytosol] | several | - | - | -
ijo1366_T_ECOLI_2006_PItex | pi [extracellular space] <=> Phosphate [periplasm] | several | - | - | -
ijo1366_T_ECOLI_1939_MALTHXtexi | malthx [extracellular space] => malthx [periplasm] | several | - | - | -
ijo1366_T_ECOLI_1583_MALTHXabcpp | H2O [cytosol] + ATP [cytosol] + malthx [periplasm] => ADP [cytosol] + Phosphate [cytosol] + H+ [cytosol] + Maltohexaose [cytosol] | several | - | - | -
ijo1366_T_ECOLI_1688_CYTDtex | cytd [extracellular space] <=> cytd [periplasm] | several | - | - | -
ijo1366_T_ECOLI_1690_CYTDt2rpp | H+ [periplasm] + cytd [periplasm] <=> H+ [cytosol] + cytd [cytosol] | several | - | - | -
ijo1366_T_ECOLI_1689_CYTDt2pp | H+ [periplasm] + cytd [periplasm] => H+ [cytosol] + cytd [cytosol] | several | - | - | -
ijo1366_T_ECOLI_1495_ANHGMtex | anhgm [extracellular space] <=> anhgm [periplasm] | several | - | - | -
ijo1366_ECOLI_1496_AGMt2pp_nottransport | H+ [periplasm] + anhgm [periplasm] => H+ [cytosol] + N-Acetyl-D-glucosamine(anhydrous)N-Acetylmuramic acid [cytosol] | several | - | - | -
ijo1366_T_ECOLI_2037_TCYNTtex | tcynt [extracellular space] <=> tcynt [periplasm] | several | - | - | -
ijo1366_T_ECOLI_2047_TSULtex | tsul [extracellular space] <=> tsul [periplasm] | several | - | - | -
ijo1366_T_ECOLI_1637_TSULabcpp | H2O [cytosol] + ATP [cytosol] + tsul [periplasm] => ADP [cytosol] + Phosphate [cytosol] + H+ [cytosol] + tsul [cytosol] | several | - | - | -
ijo1366_T_ECOLI_1814_GLYALDtex | glyald [extracellular space] <=> glyald [periplasm] | several | - | - | -
ijo1366_T_ECOLI_1815_GLYALDtpp | glyald [periplasm] <=> glyald [cytosol] | several | - | - | -
ijo1366_T_ECOLI_2052_TYRtex | tyr-L [extracellular space] <=> tyr-L [periplasm] | several | - | - | -
ijo1366_T_ECOLI_1886_TYRt2rpp | H+ [periplasm] + tyr-L [periplasm] <=> H+ [cytosol] + L-Tyrosine [cytosol] | several | - | - | -
ijo1366_T_ECOLI_1834_GUAtex | gua [extracellular space] <=> gua [periplasm] | several | - | - | -
ijo1366_T_ECOLI_1836_GUAtpp | gua [periplasm] <=> gua [cytosol] | several | - | - | -
ijo1366_T_ECOLI_1835_GUAt2pp | H+ [periplasm] + gua [periplasm] => H+ [cytosol] + gua [cytosol] | several | - | - | -
ijo1366_T_ECOLI_1404_2AGPE120tipp | 2agpe120 [periplasm] => 2-Acyl-sn-glycero-3-phosphoethanolamine (n-C12:0) [cytosol] | several | - | - | -
ijo1366_T_ECOLI_1919_INStex | ins [extracellular space] <=> ins [periplasm] | several | - | - | -
ijo1366_T_ECOLI_1847_INSt2rpp | H+ [periplasm] + ins [periplasm] <=> H+ [cytosol] + ins [cytosol] | several | - | - | -
ijo1366_T_ECOLI_1846_INSt2pp | H+ [periplasm] + ins [periplasm] => H+ [cytosol] + ins [cytosol] | several | - | - | -
ijo1366_T_ECOLI_1482_DALAtex | ala-D [extracellular space] <=> ala-D [periplasm] | several | - | - | -
ijo1366_T_ECOLI_1483_DALAt2pp | H+ [periplasm] + ala-D [periplasm] => H+ [cytosol] + D-Alanine [cytosol] | several | - | - | -
ijo1366_T_ECOLI_1882_THYMt3pp | H+ [periplasm] + thym [cytosol] => H+ [cytosol] + thym [periplasm] | several | - | - | -
ijo1366_T_ECOLI_1492_ALLTNtex | alltn [extracellular space] <=> alltn [periplasm] | several | - | - | -
ijo1366_T_ECOLI_1493_ALLTNt2rpp | H+ [periplasm] + alltn [periplasm] <=> H+ [cytosol] + alltn [cytosol] | several | - | - | -
ijo1366_T_ECOLI_1616_PG180abcpp | H2O [cytosol] + ATP [cytosol] + Phosphatidylglycerol (dioctadecanoyl, n-C18:0) [cytosol] => ADP [cytosol] + Phosphate [cytosol] + H+ [cytosol] + pg180 [periplasm] | several | - | - | -
ijo1366_T_ECOLI_1771_G3PItex | g3pi [extracellular space] <=> g3pi [periplasm] | several | - | - | -
ijo1366_T_ECOLI_1562_G3PIabcpp | H2O [cytosol] + ATP [cytosol] + g3pi [periplasm] => ADP [cytosol] + Phosphate [cytosol] + H+ [cytosol] + g3pi [cytosol] | several | - | - | -
ijo1366_T_ECOLI_2038_THMtex | thm [extracellular space] <=> thm [periplasm] | several | - | - | -
ijo1366_T_ECOLI_1635_THMabcpp | H2O [cytosol] + ATP [cytosol] + thm [periplasm] => ADP [cytosol] + Phosphate [cytosol] + H+ [cytosol] + thm [cytosol] | several | - | - | -
ijo1366_T_ECOLI_1462_ACNAMtex | acnam [extracellular space] <=> acnam [periplasm] | several | - | - | -
ijo1366_T_ECOLI_1463_ACNAMt2pp | H+ [periplasm] + acnam [periplasm] => H+ [cytosol] + acnam [cytosol] | several | - | - | -
ijo1366_T_ECOLI_1980_NMNtex | nmn [extracellular space] <=> nmn [periplasm] | several | - | - | -
ijo1366_T_ECOLI_1899_NMNt7pp | H2O [cytosol] + nmn [periplasm] => H+ [cytosol] + ribose-5-phosphate [cytosol] + Nicotinamide [cytosol] | several | - | - | -
ijo1366_T_ECOLI_1981_NMNPtpp | nmn [periplasm] => Nicotinamide ribonucleotide [cytosol] | several | - | - | -
ijo1366_T_ECOLI_1611_PG120abcpp | H2O [cytosol] + ATP [cytosol] + Phosphatidylglycerol (didodecanoyl, n-C12:0) [cytosol] => ADP [cytosol] + Phosphate [cytosol] + H+ [cytosol] + pg120 [periplasm] | several | - | - | -
ijo1366_T_ECOLI_2059_UDPGLCURtex | udpglcur [extracellular space] <=> udpglcur [periplasm] | several | - | - | -
T_ECOLI_270_DM_5DRIB | 5'-deoxyribose [cytosol] => 5'-deoxyribose [extracellular space] | several | - | - | -
ijo1366_T_ECOLI_2072_XYLtex | xyl-D [extracellular space] <=> xyl-D [periplasm] | several | - | - | -
ijo1366_T_ECOLI_1640_XYLabcpp | H2O [cytosol] + ATP [cytosol] + xyl-D [periplasm] => ADP [cytosol] + Phosphate [cytosol] + H+ [cytosol] + xyl-D [cytosol] | several | - | - | -
ijo1366_T_ECOLI_1894_XYLt2pp | H+ [periplasm] + xyl-D [periplasm] => H+ [cytosol] + xyl-D [cytosol] | several | - | - | -
ijo1366_T_ECOLI_1411_2AGPG120tipp | 2agpg120 [periplasm] => 2-Acyl-sn-glycero-3-phosphoglycerol (n-C12:0) [cytosol] | several | - | - | -
ijo1366_T_ECOLI_2004_PHEtex | phe-L [extracellular space] <=> phe-L [periplasm] | several | - | - | -
ijo1366_T_ECOLI_1868_PHEt2rpp | phe-L [periplasm] + H+ [periplasm] <=> L-Phenylalanine [cytosol] + H+ [cytosol] | several | - | - | -
ijo1366_ECOLI_2055_UDCPPtppi_nottransport | udcpp [periplasm] => Undecaprenylphosphate [cytosol] | several | - | - | -
ijo1366_T_ECOLI_1825_GLYCLTtex | glyclt [extracellular space] <=> glyclt [periplasm] | several | - | - | -
ijo1366_T_ECOLI_1943_MANtex | man [extracellular space] <=> man [periplasm] | several | - | - | -
ijo1366_T_ECOLI_1944_MANptspp | Phosphoenolpyruvate [cytosol] + man [periplasm] => Pyruvate [cytosol] + man6p [cytosol] | several | - | - | -
ijo1366_T_ECOLI_1698_DDCAtexi | ddca [extracellular space] => ddca [periplasm] | several | - | - | -
ijo1366_ECOLI_1530_FACOAL120t2pp_nottransport | ATP [cytosol] + CoA [cytosol] + H+ [periplasm] + ddca [periplasm] => PPi [cytosol] + AMP [cytosol] + H+ [cytosol] + ddcacoa [cytosol] | several | - | - | -
ijo1366_T_ECOLI_1467_ADEtex | ade [extracellular space] <=> ade [periplasm] | several | - | - | -
ijo1366_T_ECOLI_1468_ADEt2rpp | H+ [periplasm] + ade [periplasm] <=> H+ [cytosol] + Adenine [cytosol] | several | - | - | -
ijo1366_T_ECOLI_1733_FE2tex | fe2 [extracellular space] <=> Fe2+ [periplasm] | several | - | - | -
ijo1366_T_ECOLI_1551_FE2abcpp | H2O [cytosol] + ATP [cytosol] + Fe2+ [periplasm] => ADP [cytosol] + Phosphate [cytosol] + Fe2+ [cytosol] + H+ [cytosol] | several | - | - | -
ijo1366_T_ECOLI_1732_FE2t3pp | Fe2+ [cytosol] + H+ [periplasm] => Fe2+ [periplasm] + H+ [cytosol] | several | - | - | -
ijo1366_T_ECOLI_1735_FE2t2pp | Fe2+ [periplasm] + H+ [periplasm] => Fe2+ [cytosol] + H+ [cytosol] | several | - | - | -
ijo1366_T_ECOLI_1734_FE2tpp | Fe2+ [periplasm] => Fe2+ [cytosol] | several | - | - | -
ijo1366_T_ECOLI_1829_GSNtex | gsn [extracellular space] <=> gsn [periplasm] | several | - | - | -
ijo1366_T_ECOLI_1830_GSNt2pp | H+ [periplasm] + gsn [periplasm] => H+ [cytosol] + gsn [cytosol] | several | - | - | -
ijo1366_T_ECOLI_2068_XANtex | xan [extracellular space] <=> xan [periplasm] | several | - | - | -
ijo1366_T_ECOLI_1892_XANt2pp | H+ [periplasm] + xan [periplasm] => H+ [cytosol] + xan [cytosol] | several | - | - | -
ijo1366_T_ECOLI_2069_XANtpp | xan [periplasm] <=> xan [cytosol] | several | - | - | -
ijo1366_T_ECOLI_2054_UACGAMtex | uacgam [extracellular space] <=> uacgam [periplasm] | several | - | - | -
ijo1366_T_ECOLI_1699_DGMPtex | dgmp [extracellular space] <=> dGMP [periplasm] | several | - | - | -
ijo1366_T_ECOLI_1767_G1Ptex | g1p [extracellular space] <=> g1p [periplasm] | several | - | - | -
ijo1366_T_ECOLI_1623_PGP180abcpp | H2O [cytosol] + ATP [cytosol] + Phosphatidylglycerophosphate (dioctadecanoyl, n-C18:0) [cytosol] => ADP [cytosol] + Phosphate [cytosol] + H+ [cytosol] + pgp180 [periplasm] | several | - | - | -
ijo1366_T_ECOLI_1643_BUTtex | but [extracellular space] <=> but [periplasm] | several | - | - | -
ijo1366_T_ECOLI_1644_BUTt2rpp | H+ [periplasm] + but [periplasm] <=> H+ [cytosol] + but [cytosol] | several | - | - | -
ijo1366_T_ECOLI_1600_PA160abcpp | H2O [cytosol] + ATP [cytosol] + 1,2-dihexadecanoyl-sn-glycerol 3-phosphate [cytosol] => ADP [cytosol] + Phosphate [cytosol] + H+ [cytosol] + pa160 [periplasm] | several | - | - | -
ijo1366_T_ECOLI_1945_MAN6Ptex | man6p [extracellular space] <=> man6p [periplasm] | several | - | - | -
ijo1366_T_ECOLI_1946_MAN6Pt6_2pp | 2 Phosphate [cytosol] + man6p [periplasm] => 2 Phosphate [periplasm] + man6p [cytosol] | several | - | - | -
ijo1366_T_ECOLI_2013_PROtex | pro-L [extracellular space] <=> pro-L [periplasm] | several | - | - | -
ijo1366_T_ECOLI_1627_PROabcpp | H2O [cytosol] + ATP [cytosol] + pro-L [periplasm] => ADP [cytosol] + Phosphate [cytosol] + H+ [cytosol] + L-Proline [cytosol] | several | - | - | -
ijo1366_T_ECOLI_2008_PPAtex | ppa [extracellular space] <=> ppa [periplasm] | several | - | - | -
ijo1366_T_ECOLI_2036_TAURtex | taur [extracellular space] <=> taur [periplasm] | several | - | - | -
ijo1366_T_ECOLI_1634_TAURabcpp | H2O [cytosol] + ATP [cytosol] + taur [periplasm] => ADP [cytosol] + Phosphate [cytosol] + H+ [cytosol] + taur [cytosol] | several | - | - | -
ijo1366_T_ECOLI_1930_LEUtex | leu-L [extracellular space] <=> leu-L [periplasm] | several | - | - | -
ijo1366_T_ECOLI_1578_LEUabcpp | H2O [cytosol] + ATP [cytosol] + leu-L [periplasm] => ADP [cytosol] + Phosphate [cytosol] + H+ [cytosol] + L-Leucine [cytosol] | several | - | - | -
ijo1366_T_ECOLI_1854_LEUt2rpp | H+ [periplasm] + leu-L [periplasm] <=> H+ [cytosol] + L-Leucine [cytosol] | several | - | - | -
ijo1366_T_ECOLI_1982_NOtex | no [extracellular space] <=> no [periplasm] | several | - | - | -
ijo1366_T_ECOLI_1983_NOtpp | no [periplasm] <=> no [cytosol] | several | - | - | -
ijo1366_T_ECOLI_1409_2AGPE180tipp | 2agpe180 [periplasm] => 2-Acyl-sn-glycero-3-phosphoethanolamine (n-C18:0) [cytosol] | several | - | - | -
ijo1366_T_ECOLI_1669_CPGNtonex | H+ [periplasm] + cpgn [extracellular space] => H+ [cytosol] + cpgn [periplasm] | several | - | - | -
ijo1366_T_ECOLI_1541_CPGNabcpp | H2O [cytosol] + ATP [cytosol] + cpgn [periplasm] => ADP [cytosol] + Phosphate [cytosol] + H+ [cytosol] + cpgn [cytosol] | several | - | - | -
ijo1366_T_ECOLI_1715_DTMPtex | dtmp [extracellular space] <=> dtmp [periplasm] | several | - | - | -
ECOLI_1720_ENLIPAtex_nottransport | enlipa [periplasm] => enlipa [extracellular space] | several | - | - | -
ijo1366_T_ECOLI_1484_ALAtex | ala-L [extracellular space] <=> L-Alanine [periplasm] | several | - | - | -
ijo1366_T_ECOLI_1486_ALAt2pp | L-Alanine [periplasm] + H+ [periplasm] => L-Alanine [cytosol] + H+ [cytosol] | several | - | - | -
ijo1366_T_ECOLI_1485_ALAabcpp | H2O [cytosol] + ATP [cytosol] + L-Alanine [periplasm] => ADP [cytosol] + Phosphate [cytosol] + L-Alanine [cytosol] + H+ [cytosol] | several | - | - | -
ijo1366_T_ECOLI_1958_MNtex | mn2 [extracellular space] <=> mn2 [periplasm] | several | - | - | -
ijo1366_T_ECOLI_1959_MN2tpp | mn2 [periplasm] => Manganese [cytosol] | several | - | - | -
ijo1366_T_ECOLI_1861_MN2t3pp | Manganese [cytosol] + H+ [periplasm] => mn2 [periplasm] + H+ [cytosol] | several | - | - | -
ijo1366_T_ECOLI_1862_MNt2pp | mn2 [periplasm] + H+ [periplasm] => Manganese [cytosol] + H+ [cytosol] | several | - | - | -
ijo1366_T_ECOLI_1748_FEOXAMtonex | H+ [periplasm] + feoxam [extracellular space] => H+ [cytosol] + feoxam [periplasm] | several | - | - | -
ijo1366_T_ECOLI_1558_FEOXAMabcpp | H2O [cytosol] + ATP [cytosol] + feoxam [periplasm] => ADP [cytosol] + Phosphate [cytosol] + H+ [cytosol] + Generic ferrioxamine-Fe-III [cytosol] | several | - | - | -
ijo1366_T_ECOLI_1808_GLUtex | glu-L [extracellular space] <=> glu-L [periplasm] | several | - | - | -
ijo1366_T_ECOLI_1567_GLUabcpp | H2O [cytosol] + ATP [cytosol] + glu-L [periplasm] => ADP [cytosol] + Phosphate [cytosol] + L-Glutamate [cytosol] + H+ [cytosol] | several | - | - | -
ijo1366_T_ECOLI_1408_2AGPE161tipp | 2agpe161 [periplasm] => 2-Acyl-sn-glycero-3-phosphoethanolamine (n-C16:1) [cytosol] | several | - | - | -
ijo1366_T_ECOLI_1848_Kt3pp | H+ [periplasm] + K+ [cytosol] => H+ [cytosol] + k [periplasm] | several | - | - | -
ijo1366_T_ECOLI_1614_PG160abcpp | H2O [cytosol] + ATP [cytosol] + Phosphatidylglycerol (dihexadecanoyl, n-C16:0) [cytosol] => ADP [cytosol] + Phosphate [cytosol] + H+ [cytosol] + pg160 [periplasm] | several | - | - | -
ijo1366_T_ECOLI_1999_PACALDtex | pacald [extracellular space] <=> pacald [periplasm] | several | - | - | -
ijo1366_T_ECOLI_1867_PACALDt2rpp | H+ [periplasm] + pacald [periplasm] <=> H+ [cytosol] + pacald [cytosol] | several | - | - | -
ijo1366_T_ECOLI_1478_AKGtex | akg [extracellular space] <=> akg [periplasm] | several | - | - | -
ijo1366_T_ECOLI_1479_AKGt2rpp | akg [periplasm] + H+ [periplasm] <=> 2-Oxoglutarate [cytosol] + H+ [cytosol] | several | - | - | -
ijo1366_T_ECOLI_1605_PE140abcpp | H2O [cytosol] + ATP [cytosol] + Phosphatidylethanolamine (ditetradecanoyl, n-C14:0) [cytosol] => ADP [cytosol] + Phosphate [cytosol] + H+ [cytosol] + pe140 [periplasm] | several | - | - | -
ijo1366_T_ECOLI_1446_ACtex | ac [extracellular space] <=> ac [periplasm] | several | - | - | -
ijo1366_T_ECOLI_2021_RMNtex | rmn [extracellular space] <=> rmn [periplasm] | several | - | - | -
ijo1366_T_ECOLI_1875_RMNtpp | H+ [periplasm] + rmn [periplasm] => H+ [cytosol] + rmn [cytosol] | several | - | - | -
ijo1366_T_ECOLI_1736_FE3tex | fe3 [extracellular space] <=> fe3 [periplasm] | several | - | - | -
ijo1366_T_ECOLI_1552_FE3abcpp | H2O [cytosol] + ATP [cytosol] + fe3 [periplasm] => ADP [cytosol] + Phosphate [cytosol] + H+ [cytosol] + fe3 [cytosol] | several | - | - | -
ijo1366_T_ECOLI_1488_ALAALAtex | alaala [extracellular space] <=> alaala [periplasm] | several | - | - | -
ijo1366_T_ECOLI_1489_ALAALAabcpp | H2O [cytosol] + ATP [cytosol] + alaala [periplasm] => ADP [cytosol] + Phosphate [cytosol] + H+ [cytosol] + alaala [cytosol] | several | - | - | -
ijo1366_T_ECOLI_1960_MNLtex | mnl [extracellular space] <=> mnl [periplasm] | several | - | - | -
ijo1366_T_ECOLI_1961_MNLptspp | Phosphoenolpyruvate [cytosol] + mnl [periplasm] => Pyruvate [cytosol] + mnl1p [cytosol] | several | - | - | -
ijo1366_T_ECOLI_1661_CO2tex | co2 [extracellular space] <=> co2 [periplasm] | several | - | - | -
ijo1366_T_ECOLI_1399_23CUMPtex | 23cump [extracellular space] <=> 23cump [periplasm] | several | - | - | -
ijo1366_ECOLI_1498_AGM4Pt2pp_nottransport | H+ [periplasm] + anhgm4p [periplasm] => H+ [cytosol] + N-Acetyl-D-glucosamine(anhydrous)N-Acetylmuramyl-tetrapeptide [cytosol] | several | - | - | -
ijo1366_T_ECOLI_1694_DCAtex | dca [extracellular space] <=> dca [periplasm] | several | - | - | -
ijo1366_ECOLI_1529_FACOAL100t2pp_nottransport | ATP [cytosol] + CoA [cytosol] + H+ [periplasm] + dca [periplasm] => PPi [cytosol] + AMP [cytosol] + H+ [cytosol] + Decanoyl-CoA [cytosol] | several | - | - | -
ijo1366_T_ECOLI_1454_ACGAL1Ptex | acgal1p [extracellular space] <=> acgal1p [periplasm] | several | - | - | -
ijo1366_T_ECOLI_1768_G3PCtex | g3pc [extracellular space] <=> g3pc [periplasm] | several | - | - | -
ijo1366_T_ECOLI_1559_G3PCabcpp | H2O [cytosol] + ATP [cytosol] + g3pc [periplasm] => ADP [cytosol] + Phosphate [cytosol] + H+ [cytosol] + g3pc [cytosol] | several | - | - | -
ijo1366_T_ECOLI_1500_ARBtex | arab-L [extracellular space] <=> arab-L [periplasm] | several | - | - | -
ijo1366_T_ECOLI_1502_ARBt2rpp | H+ [periplasm] + arab-L [periplasm] <=> H+ [cytosol] + arab-L [cytosol] | several | - | - | -
ijo1366_T_ECOLI_1499_ARBt3ipp | H+ [periplasm] + arab-L [cytosol] => H+ [cytosol] + arab-L [periplasm] | several | - | - | -
ijo1366_T_ECOLI_1501_ARBabcpp | H2O [cytosol] + ATP [cytosol] + arab-L [periplasm] => ADP [cytosol] + Phosphate [cytosol] + H+ [cytosol] + arab-L [cytosol] | several | - | - | -
T_ECOLI_1503_ARBTNtonex | H+ [periplasm] + arbtn [extracellular space] => H+ [cytosol] + arbtn [periplasm] | several | - | - | -
T_ECOLI_1504_ARBTNabcpp | H2O [cytosol] + ATP [cytosol] + arbtn [periplasm] => ADP [cytosol] + Phosphate [cytosol] + H+ [cytosol] + arbtn [cytosol] | several | - | - | -
ijo1366_T_ECOLI_1449_ACACtex | acac [extracellular space] <=> acac [periplasm] | several | - | - | -
ijo1366_T_ECOLI_1450_ACACt2pp | H+ [periplasm] + acac [periplasm] <=> H+ [cytosol] + acac [cytosol] | several | - | - | -
ijo1366_T_ECOLI_1601_PA161abcpp | H2O [cytosol] + ATP [cytosol] + 1,2-dihexadec-9-enoyl-sn-glycerol 3-phosphate [cytosol] => ADP [cytosol] + Phosphate [cytosol] + H+ [cytosol] + pa161 [periplasm] | several | - | - | -
ijo1366_T_ECOLI_1518_ASPtex | asp-L [extracellular space] <=> asp-L [periplasm] | several | - | - | -
ijo1366_T_ECOLI_1520_ASPt2_3pp | asp-L [periplasm] + 3 H+ [periplasm] => L-Aspartate [cytosol] + 3 H+ [cytosol] | several | - | - | -
ijo1366_ASPt2pp_copy2 | asp-L [periplasm] + H+ [periplasm] <=> L-Aspartate [cytosol] + H+ [cytosol] | several | - | - | -
ijo1366_T_ECOLI_1522_ASPt2pp | asp-L [periplasm] + H+ [periplasm] => L-Aspartate [cytosol] + H+ [cytosol] | several | - | - | -
ijo1366_T_ECOLI_1519_ASPt2_2pp | asp-L [periplasm] + 2 H+ [periplasm] => L-Aspartate [cytosol] + 2 H+ [cytosol] | several | - | - | -
ijo1366_T_ECOLI_1521_ASPabcpp | H2O [cytosol] + ATP [cytosol] + asp-L [periplasm] => ADP [cytosol] + Phosphate [cytosol] + L-Aspartate [cytosol] + H+ [cytosol] | several | - | - | -
T_ECOLI_1953_METSOX1tex | metsox-S-L [extracellular space] <=> metsox-S-L [periplasm] | several | - | - | -
T_ECOLI_1590_METSOX1abcpp | H2O [cytosol] + ATP [cytosol] + metsox-S-L [periplasm] => ADP [cytosol] + Phosphate [cytosol] + H+ [cytosol] + metsox-S-L [cytosol] | several | - | - | -
ijo1366_T_ECOLI_1620_PGP141abcpp | H2O [cytosol] + ATP [cytosol] + Phosphatidylglycerophosphate (ditetradec-7-enoyl, n-C14:1) [cytosol] => ADP [cytosol] + Phosphate [cytosol] + H+ [cytosol] + pgp141 [periplasm] | several | - | - | -
ijo1366_T_ECOLI_1923_D_LACtex | D-Lactate [extracellular space] <=> lac-D [periplasm] | several | - | - | -
ijo1366_T_ECOLI_1850_D_LACt2pp | H+ [periplasm] + lac-D [periplasm] <=> H+ [cytosol] + lac-D [cytosol] | several | - | - | -
ijo1366_T_ECOLI_1431_34dhpactex | 34dhpac [extracellular space] <=> 34dhpac [periplasm] | several | - | - | -
ijo1366_T_ECOLI_1679_CUtex | cu [extracellular space] <=> cu [periplasm] | several | - | - | -
ijo1366_T_ECOLI_1386_12DGR180tipp | 12dgr180 [periplasm] => 1,2-Diacyl-sn-glycerol (dioctadecanoyl, n-C18:0) [cytosol] | several | - | - | -
ijo1366_T_ECOLI_1405_2AGPE140tipp | 2agpe140 [periplasm] => 2-Acyl-sn-glycero-3-phosphoethanolamine (n-C14:0) [cytosol] | several | - | - | -
ijo1366_T_ECOLI_1645_BUTSO3tex | butso3 [extracellular space] <=> butso3 [periplasm] | several | - | - | -
ijo1366_T_ECOLI_1523_BUTSO3abcpp | H2O [cytosol] + ATP [cytosol] + butso3 [periplasm] => ADP [cytosol] + Phosphate [cytosol] + H+ [cytosol] + Butanesulfonate [cytosol] | several | - | - | -
ijo1366_T_ECOLI_1716_DUMPtex | dump [extracellular space] <=> dump [periplasm] | several | - | - | -
ijo1366_T_ECOLI_1993_OCDCAtexi | ocdca [extracellular space] => ocdca [periplasm] | several | - | - | -
ijo1366_ECOLI_1534_FACOAL180t2pp_nottransport | ATP [cytosol] + CoA [cytosol] + H+ [periplasm] + ocdca [periplasm] => PPi [cytosol] + AMP [cytosol] + H+ [cytosol] + stcoa [cytosol] | several | - | - | -
ijo1366_T_ECOLI_2042_THMDtex | thymd [extracellular space] <=> thymd [periplasm] | several | - | - | -
ijo1366_T_ECOLI_1883_THMDt2pp | H+ [periplasm] + thymd [periplasm] => H+ [cytosol] + thymd [cytosol] | several | - | - | -
ijo1366_T_ECOLI_1884_THMDt2rpp | H+ [periplasm] + thymd [periplasm] <=> H+ [cytosol] + thymd [cytosol] | several | - | - | -
3-hydroxypropionate transport via diffusion (extracellular to periplasm) | 3-Hydroxypropanoate; C01013 [extracellular space] <=> 3-Hydroxypropanoate; C01013 [periplasm] | several | - | - | -
3-hydroxypropionate transport via proton symport (periplasm) | H+ [cytosol] + 3hpp [cytosol] => 3-Hydroxypropanoate; C01013 [periplasm] + H+ [periplasm] | several | - | - | -
5-Methylthio-D-ribose transport via proton diffusion (extracellular to periplasm) | 5-Methylthio-D-ribose; C03089 [extracellular space] <=> 5-Methylthio-D-ribose; C03089 [periplasm] | several | - | - | -
5-Methylthio-D-ribose transport via proton symport (periplasm) | H+ [cytosol] + 5mtr [cytosol] => 5-Methylthio-D-ribose; C03089 [periplasm] + H+ [periplasm] | several | - | - | -
Arabinose modified core oligosaccharide lipid A transport via ABC system (periplasm to extracellular) | H2O [cytosol] + ATP [cytosol] + acolipa [periplasm] => ADP [cytosol] + Phosphate [cytosol] + H+ [cytosol] + acolipa [extracellular space] | several | - | - | -
Aerobactin transport via ton system (extracellular) | H+ [periplasm] + Aerobactin [extracellular space] => H+ [cytosol] + Aerobactin [periplasm] | several | - | - | -
Aerobactin transport via ABC system (periplasm) | H2O [cytosol] + ATP [cytosol] + Aerobactin [periplasm] => ADP [cytosol] + Phosphate [cytosol] + H+ [cytosol] + Aerobactin [cytosol] | several | - | - | -
Arbutin transport via diffusion (extracellular to periplasm) | Arbutin; C06186 [extracellular space] => Arbutin; C06186 [periplasm] | several | - | - | -
Arbutin transport via PEP:Pyr PTS (periplasm) | Phosphoenolpyruvate [cytosol] + Arbutin; C06186 [periplasm] => Pyruvate [cytosol] + arbt6p [cytosol] | several | - | - | -
Biotin transport via diffusion (extracellular to periplasm) | Biotin; C00120 [extracellular space] <=> Biotin; C00120 [periplasm] | several | - | - | -
Biotin transport via proton symport (periplasm) | H+ [periplasm] + Biotin; C00120 [periplasm] => H+ [cytosol] + btn [cytosol] | several | - | - | -
Chitobiose transport via diffusion (extracellular to periplasm) | N,N'-diacetylchitobiose; C01674 [extracellular space] <=> N,N'-diacetylchitobiose; C01674 [periplasm] | several | - | - | -
Chitobiose transport via PEP:Pyr PTS (periplasm) | Phosphoenolpyruvate [cytosol] + N,N'-diacetylchitobiose; C01674 [periplasm] => Pyruvate [cytosol] + Diacetylchitobiose-6-phosphate [cytosol] | several | - | - | -
Chloride (Cl-1) transport via diffusion (extracellular to periplasm) | Chloride; C00698 [extracellular space] <=> Chloride; C00698 [periplasm] | several | - | - | -
Chloride transport out via proton antiport (2:1) (periplasm) | H+ [cytosol] + 2 Chloride; C00698 [periplasm] => H+ [periplasm] + 2 cl [cytosol] | several | - | - | -
Core oligosaccharide lipid A diphosphate transport via ABC system (periplasm to extracellular) | H2O [cytosol] + ATP [cytosol] + Core oligosaccharide lipid A diphosphate [periplasm] => ADP [cytosol] + Phosphate [cytosol] + H+ [cytosol] + Core oligosaccharide lipid A diphosphate [extracellular space] | several | - | - | -
Enterobacterial common antigen (x4) core oligosaccharide lipid A transport via ABC system (periplasm to extracellular) | H2O [cytosol] + ATP [cytosol] + eca4colipa [periplasm] => ADP [cytosol] + Phosphate [cytosol] + H+ [cytosol] + eca4colipa [extracellular space] | several | - | - | -
Phosphoethanolamine lipid A transport via ABC system (periplasm to extracellular) | H2O [cytosol] + ATP [cytosol] + enlipa [periplasm] => ADP [cytosol] + Phosphate [cytosol] + H+ [cytosol] + enlipa [extracellular space] | several | - | - | -
Fe(III)hydroxamate unloaded secretion | H+ [periplasm] + fe3hox-un [cytosol] => H+ [cytosol] + fe3hox-un [periplasm] | several | - | - | -
Ferrichrome (minus Fe) secretion (to periplasm) | H+ [periplasm] + fecrm-un [cytosol] => H+ [cytosol] + fecrm-un [periplasm] | several | - | - | -
Ferroxamine (minus Fe3) secretion (to periplasm) | H+ [periplasm] + feoxam-un [cytosol] => H+ [cytosol] + feoxam-un [periplasm] | several | - | - | -
L-galactonate transport via diffusion (extracellular to periplasm) | L-Galactonate; C15930 [extracellular space] <=> L-Galactonate; C15930 [periplasm] | several | - | - | -
L-galactonate transport via proton symport (periplasm) | H+ [periplasm] + L-Galactonate; C15930 [periplasm] => H+ [cytosol] + galctn-L [cytosol] | several | - | - | -
L-alanyl-D-glutamate transport via diffusion (extracellular to periplasm) | L-alanine-D-glutamate [extracellular space] <=> L-alanine-D-glutamate [periplasm] | several | - | - | -
L-alanyl-D-glutamate transport in via proton symport (periplasm) | H+ [periplasm] + L-alanine-D-glutamate [periplasm] => H+ [cytosol] + L-alanine-D-glutamate [cytosol] | several | - | - | -
L-alanyl-L-glutamate transport via diffusion (extracellular to periplasm) | L-alanine-L-glutamate [extracellular space] <=> L-alanine-L-glutamate [periplasm] | several | - | - | -
L-alanyl-L-glutamate transport in via proton symport (periplasm) | H+ [periplasm] + L-alanine-L-glutamate [periplasm] => H+ [cytosol] + L-alanine-L-glutamate [cytosol] | several | - | - | -
Lipoate transport via diffusion (extracellular to periplasm) | Lipoate; C00725 [extracellular space] <=> Lipoate; C00725 [periplasm] | several | - | - | -
Lipoate transport via proton symport (periplasm) | H+ [periplasm] + Lipoate; C00725 [periplasm] => H+ [cytosol] + lipoate [cytosol] | several | - | - | -
Methanol transport via diffusion (extracellular to periplasm) | Methanol; C00132 [extracellular space] <=> Methanol; C00132 [periplasm] | several | - | - | -
Methanol reversible transport via diffusion (periplasm) | Methanol; C00132 [periplasm] <=> meoh [cytosol] | several | - | - | -
L-methionine S-oxide diffusion (extracellular) | metsox_S__L_e; L-Methionine Sulfoxide [extracellular space] <=> metsox_S__L_p; L-Methionine Sulfoxide [periplasm] | several | - | - | -
L-methionine S-oxide transport via ABC system (periplasm) | H2O [cytosol] + ATP [cytosol] + metsox_S__L_p; L-Methionine Sulfoxide [periplasm] => ADP [cytosol] + Phosphate [cytosol] + H+ [cytosol] + metsox-S-L [cytosol] | several | - | - | -
Murein polymerizing transglycosylase | 2 uaagmda [cytosol] => 2 H+ [cytosol] + 2 udcpdp [cytosol] + murein5p5p [periplasm] | several | - | - | -
Pyridoxamine transport via diffusion (extracellular) | Pyridoxamine; C00534 [extracellular space] <=> Pyridoxamine; C00534 [periplasm] | several | - | - | -
Pyridoxamine import | Pyridoxamine; C00534 [periplasm] => pydam [cytosol] | several | - | - | -
Pyridoxine transport via diffusion (extracellular) | Pyridoxine; C00314 [extracellular space] <=> Pyridoxine; C00314 [periplasm] | several | - | - | -
Pyridoxine import | Pyridoxine; C00314 [periplasm] => pydxn [cytosol] | several | - | - | -
Pyridoxal transport via diffusion (extracellular) | Pyridoxal; C00250 [extracellular space] <=> Pyridoxal; C00250 [periplasm] | several | - | - | -
Pyridoxal import | Pyridoxal; C00250 [periplasm] => pydx [cytosol] | several | - | - | -
Quinate transport via diffusion (extracellular to periplasm) | Quinate; C00296 [extracellular space] <=> Quinate; C00296 [periplasm] | several | - | - | -
Quinate transport (periplasm) | Quinate; C00296 [periplasm] <=> quin [cytosol] | several | - | - | -
D-tartrate transport via diffusion (extracellular to periplasm) | D-tartrate; C02107 [extracellular space] <=> D-tartrate; C02107 [periplasm] | several | - | - | -
D-tartrate transport via proton symport (3 H) (periplasm) | 3 H+ [periplasm] + D-tartrate; C02107 [periplasm] => 3 H+ [cytosol] + tartr-D [cytosol] | several | - | - | -
ijo1366_T_ECOLI_1526_CD2abcpp | H2O [cytosol] + ATP [cytosol] + cd2 [cytosol] => ADP [cytosol] + Phosphate [cytosol] + H+ [cytosol] + cd2 [periplasm] | several | - | - | -
ijo1366_T_ECOLI_1653_CD2tpp | cd2 [periplasm] => cd2 [cytosol] | several | - | - | -
ijo1366_T_ECOLI_1651_CD2t3pp | H+ [periplasm] + cd2 [cytosol] => H+ [cytosol] + cd2 [periplasm] | several | - | - | -
ijo1366_T_ECOLI_1672_CRNt8pp | crn [periplasm] + crn-D [cytosol] => crn [cytosol] + crn-D [periplasm] | several | - | - | -
ijo1366_T_ECOLI_1542_CRNDabcpp | H2O [cytosol] + ATP [cytosol] + crn-D [periplasm] => ADP [cytosol] + Phosphate [cytosol] + H+ [cytosol] + crn-D [cytosol] | several | - | - | -
ijo1366_T_ECOLI_1670_CRNDt2rpp | H+ [periplasm] + crn-D [periplasm] <=> H+ [cytosol] + crn-D [cytosol] | several | - | - | -
Chloramphenicol transport via diffusion (extracellular to periplasm) | Chloramphenicol; C00918 [extracellular space] <=> Chloramphenicol; C00918 [periplasm] | several | - | - | -
Chloramphenicol transport via TolC system | H+ [periplasm] + Chloramphenicol; C00918 [periplasm] => H+ [cytosol] + Chloramphenicol; C00918 [extracellular space] | several | - | - | -
Doxorubicin transport via diffusion (extracellular to periplasm) | Doxorubicin; C01661 [extracellular space] <=> Doxorubicin; C01661 [periplasm] | several | - | - | -
Doxorubicin transport via TolC system | H+ [periplasm] + Doxorubicin; C01661 [periplasm] => H+ [cytosol] + Doxorubicin; C01661 [extracellular space] | several | - | - | -
Fusidic acid transport via diffusion (extracellular to periplasm) | Fusidic acid; C06694 [extracellular space] <=> Fusidic acid; C06694 [periplasm] | several | - | - | -
Fusidic acid transport via TolC system | H+ [periplasm] + Fusidic acid; C06694 [periplasm] => H+ [cytosol] + Fusidic acid; C06694 [extracellular space] | several | - | - | -
Minocycline transport via diffusion (extracellular to periplasm) | Minocycline; C07225 [extracellular space] <=> Minocycline; C07225 [periplasm] | several | - | - | -
Minocycline transport via TolC system | H+ [periplasm] + Minocycline; C07225 [periplasm] => H+ [cytosol] + Minocycline; C07225 [extracellular space] | several | - | - | -
Novobiocin transport via diffusion (extracellular to periplasm) | Novobiocin; C05080 [extracellular space] <=> Novobiocin; C05080 [periplasm] | several | - | - | -
Novobiocin transport via TolC system | H+ [periplasm] + Novobiocin; C05080 [periplasm] => H+ [cytosol] + Novobiocin; C05080 [extracellular space] | several | - | - | -
Rifampin transport via diffusion (extracellular to periplasm) | Rifampin; C06688 [extracellular space] <=> Rifampin; C06688 [periplasm] | several | - | - | -
Rifampin transport via TolC system | H+ [periplasm] + Rifampin; C06688 [periplasm] => H+ [cytosol] + Rifampin; C06688 [extracellular space] | several | - | - | -
Tetracycline transport via diffusion (extracellular to periplasm) | Tetracycline; C06570 [extracellular space] <=> Tetracycline; C06570 [periplasm] | several | - | - | -
Tetracycline transport via TolC system | H+ [periplasm] + Tetracycline; C06570 [periplasm] => H+ [cytosol] + Tetracycline; C06570 [extracellular space] | several | - | - | -

Subsystem: Transport